genome4 (anttonalberdi/metadeep): pyrimidine deoxyribonucleosides degradation
Organism: an organism or community that the file does not name
3 reactions and 2 genes.
The model file names no subsystems; reactions are grouped by the subsystem or pathway that their identifiers have in BiGG, VMH, KEGG or MetaCyc, so a group may be only a fragment of its pathway.

- H+ + H2O + 2'-deoxycytidine <=> 2'-deoxyuridine + ammonium in the cytosol. deoxycytidine deaminase, encoded by NODE_165_length_76063_cov_17.243185_78.
- 2'-deoxyuridine + phosphate <=> 2-deoxy-α-D-ribose 1-phosphate + uracil in the cytosol. uracil phosphorylase, encoded by NODE_154_length_77502_cov_17.311219_4.
- phosphate + thymidine <=> 2-deoxy-α-D-ribose 1-phosphate + thymine in the cytosol. thymidine phosphorylase, encoded by NODE_154_length_77502_cov_17.311219_4.